Plant polysaccharide degradation in Bacteroides dorei ERR2230082
Subsystem of AGORA2 Bacteroides dorei ERR2230082, a genome-scale metabolic model of Bacteroides dorei ERR2230082, version 2.01. It holds 5 reactions and 2 genes.

1. arabinotriose arabinosidase, periplasmatic (ARABASE3epp)
   Arabinotriose + 2 Water → 3 L-arabinose  (periplasm)

2. a-galactosidase (melibiose) (GALS3), EC 3.2.1.22
   Water + Melibiose → D-Galactose + D-glucose  (cytosol)
   Genes: ERR2230082.contigs.RAST.CDS.3692 or ERR2230082.contigs.RAST.CDS.3699

3. a-galactosidase (stachyose) (STYSGH), EC 3.2.1.22
   Water + Stachyose ⇌ D-Galactose + Raffinose  (cytosol)
   Genes: ERR2230082.contigs.RAST.CDS.3699 or ERR2230082.contigs.RAST.CDS.3692

4. Raffinose galactohydrolase (RAFGH), EC 3.2.1.22
   Water + Raffinose → D-Galactose + Sucrose  (cytosol)
   Genes: ERR2230082.contigs.RAST.CDS.3692 or ERR2230082.contigs.RAST.CDS.3699

5. sucrose hydrolyzing enzyme (SUCR), EC 3.2.1.26
   Water + Sucrose → D-Fructose + D-glucose  (cytosol)